SRR9206028.asm1 (Gibbons-Lab/2021_microbiome_course_data): Polyprenyl Metabolism
Organism: an organism or community that the file does not name
8 reactions and 3 genes.
The model file names no subsystems; reactions are grouped by the subsystem or pathway that their identifiers have in BiGG, VMH, KEGG or MetaCyc, so a group may be only a fragment of its pathway.

- 2-C-methyl-D-erythritol 2,4-cyclodiphosphate + 2 Reduced ferredoxin → 2 Oxidized ferredoxin + H2O + Hmbpp c in the cytosol. HMEDS, encoded by k141_18_54.
- 2 H+ + Hmbpp c + NADH → H2O + Isopentenyl diphosphate + NAD+ in the cytosol. HMEDR, no gene assigned.
- Farnesyl diphosphate + 7 Isopentenyl diphosphate → (E,E,E,E,E,E,E,Z,Z) Decaprenyl diphosphate + 7 Diphosphate in the cytosol. DCPDPS, no gene assigned. MetaNetX MNXR97190.
- (E,E,E,E,E,E,E,Z,Z) Decaprenyl diphosphate + Isopentenyl diphosphate + H+ → Diphosphate + Undecaprenyl diphosphate in the cytosol. UDPDPS2, encoded by k141_115_371. MetaNetX MNXR105053.
- Farnesyl diphosphate + 7 Isopentenyl diphosphate → All trans Decaprenyl diphosphate + 7 Diphosphate in the cytosol. Decaprenyl synthase (EC 2.5.1.91), encoded by k141_115_371 or k141_98_178. Rhea 27802, 27803; KEGG R09249; MetaNetX MNXR97778.
- All trans Decaprenyl diphosphate + Isopentenyl diphosphate + H+ → Diphosphate + Undecaprenyl diphosphate in the cytosol. Undecaprenyl-diphosphate synthase, encoded by k141_115_371. MetaNetX MNXR105052.
- Geranylgeranyl diphosphate + 7 Isopentenyl diphosphate + H+ → 7 Diphosphate + Undecaprenyl diphosphate in the cytosol. IPDPUDCT, encoded by k141_115_371.
- 2-C-methyl-D-erythritol 2,4-cyclodiphosphate + H+ → 1-hydroxy-2-methyl-2-(E)-butenyl 4-diphosphate + H2O in the cytosol. 2C-methyl-D-erythritol 2,4 cyclodiphosphate dehydratase, encoded by k141_18_54. MetaNetX MNXR101447.

Genes: k141_115_371, k141_98_178, k141_18_54